AGORA2 Coprococcus eutactus ATCC 27759: Pyruvate metabolism
Organism: Coprococcus eutactus ATCC 27759
16 reactions and 17 genes.

reaction | equation | compartment | EC | gene rule | PMID
acetaldehyde dehydrogenase (acetylating) | Acetaldehyde + CoA + NAD+ <-> Acetyl-CoA + H+ + NADH | cytosol | 1.2.1.10 | 411474.6.peg.749 | -
Acetyl-CoA:carbon-dioxide ligase (ADP-forming) | Acetyl-CoA + Carboxybiotin-carboxyl-carrier protein -> Holocarboxylase (biotin covalent bound to Lys residue of apoC) + Malonyl-CoA | cytosol | 6.4.1.2 | 411474.6.peg.1201 or 411474.6.peg.1739 | -
Pyruvate-flavodoxin oxidoreductase (EC 1.2.7.-) | Acetyl-CoA + CO2 + Reduced ferredoxin <-> CoA + Oxidized ferredoxin + H+ + Pyruvate | cytosol | 1.2.7.1 | 411474.6.peg.60 and 411474.6.peg.61 and 411474.6.peg.62 and 411474.6.peg.63 | -
D-Lactate Dehydrogenase | D-lactate + NAD+ <-> H+ + NADH + Pyruvate | cytosol | 1.1.1.28 | 411474.6.peg.1331 | -
pyruvate formate lyase | CoA + Pyruvate -> Acetyl-CoA + Formate | cytosol | 2.3.1.54 | 411474.6.peg.2588 and 411474.6.peg.2589 | -
phosphotransacetylase | Acetyl-CoA + phosphate <-> Acetyl phosphate + CoA | cytosol | 2.3.1.8 | 411474.6.peg.1091 | -
acetate kinase | Acetate + ATP <-> Acetyl phosphate + ADP | cytosol | 2.7.2.1 | 411474.6.peg.1092 | -
acylphosphatase (2) | Acetyl phosphate + H2O -> Acetate + H+ + phosphate | cytosol | 3.6.1.7 | 411474.6.peg.2496 | -
alcohol dehydrogenase (glycerol) | D-Glyceraldehyde + H+ + NADH <-> Glycerol + NAD+ | cytosol | 1.1.1.1 | 411474.6.peg.749 | -
alcohol dehydrogenase (butanol) | butanol + NAD+ <-> Butanal + H+ + NADH | cytosol | 1.1.1.- | 411474.6.peg.438 | -
D-Lactate dehydrogenase irreversible | 2 Ferricytochrome c + D-lactate -> 2 Ferrocytochrome C + 2 H+ + Pyruvate | cytosol | 1.1.2.4, 1.1.2.5 | 411474.6.peg.1331 | -
D-lactate dehydrogenase | D-lactate + Ubiquinone-8 -> Pyruvate + Ubiquinol-8 | cytosol | 1.1.2.4 | 411474.6.peg.1331 | -
L-Lactate dehydrogenase, irreversible | 2 Ferricytochrome c + L-lactate -> 2 Ferrocytochrome C + 2 H+ + Pyruvate | cytosol | - | 411474.6.peg.2297 | -
L-Lactate dehydrogenase (ubiquinone) | L-lactate + Ubiquinone-8 -> Pyruvate + Ubiquinol-8 | cytosol | 1.1.2.3 | 411474.6.peg.2297 | -
L-Lactate dehydrogenase (menaquinone) | L-lactate + Menaquinone 8 -> Menaquinol 8 + Pyruvate | cytosol | 1.1.2.3 | 411474.6.peg.2297 | -
Methylglyoxal Synthase | Dihydroxyacetone phosphate -> methylglyoxal + phosphate | cytosol | 4.2.3.3 | 411474.6.peg.1131 or 411474.6.peg.968 | -

Genes: 411474.6.peg.749, 411474.6.peg.1201, 411474.6.peg.1739, 411474.6.peg.1092, 411474.6.peg.2496, 411474.6.peg.438, 411474.6.peg.1331, 411474.6.peg.2297, 411474.6.peg.1131, 411474.6.peg.968, 411474.6.peg.2588, 411474.6.peg.2589, 411474.6.peg.60, 411474.6.peg.61, 411474.6.peg.62, 411474.6.peg.63, 411474.6.peg.1091